Carbon fixation pathways in prokaryotes - Listeria monocytogenes ATCC 19117 (serotype 4d)
KEGG pathway lmoa00720
Organism: Listeria monocytogenes ATCC 19117 (serotype 4d) (Prokaryotes > Bacteria > Bacilli > Listeria)
Projected from a reference pathway through KEGG orthologs, so not all of it need apply to this organism.
Class: Metabolism > Energy metabolism

Phosphate acetyltransferase-acetate kinase pathway, acetyl-CoA => acetate (module M00579, complete in this genome):
Step 1: Acetyl-CoA <=> Acetyl phosphate. Acetyl-CoA + Orthophosphate <=> CoA + Acetyl phosphate (R00230, EC 2.3.1.8). Catalysed by phosphate acetyltransferase: pta (LMOATCC19117_2124).
Step 2: Acetyl phosphate <=> Acetate. ATP + Acetate <=> ADP + Acetyl phosphate (R00315, EC 2.7.2.1). Catalysed by acetate kinase: ackA-1 (LMOATCC19117_1168), ackA-2 (LMOATCC19117_1592).

Reductive citrate cycle (Arnon-Buchanan cycle) (module M00173, partly present):
Step 1: Acetyl-CoA => Pyruvate. 2 Reduced ferredoxin + Acetyl-CoA + CO2 + 2 H+ <=> 2 Oxidized ferredoxin + Pyruvate + CoA (R01196, EC 1.2.7.1). Catalysed by pyruvate-ferredoxin/flavodoxin oxidoreductase: LMOATCC19117_0847. Alternatively: Pyruvate + CoA + Oxidized flavodoxin <=> Acetyl-CoA + CO2 + Reduced flavodoxin (R10866, EC 1.2.8.1). Catalysed by pyruvate-ferredoxin/flavodoxin oxidoreductase: LMOATCC19117_0847.
Step 2: Pyruvate => Phosphoenolpyruvate. ATP + Pyruvate + Orthophosphate <=> AMP + Phosphoenolpyruvate + Diphosphate (R00206, EC 2.7.9.1). Catalysed by pyruvate, orthophosphate dikinase: ppdK (LMOATCC19117_1885).
Step 3: Phosphoenolpyruvate => Oxaloacetate. Reaction R00345. No gene is listed for this step.
  Alternative to steps 2-3: Pyruvate => Oxaloacetate. ATP + Pyruvate + HCO3- <=> ADP + Orthophosphate + Oxaloacetate (R00344, EC 6.4.1.1). Catalysed by pyruvate carboxylase: pycA (LMOATCC19117_1090).
Step 4: Oxaloacetate => (S)-Malate. Reaction R00342. No gene is listed for this step.
Step 5: (S)-Malate <=> Fumarate. (S)-Malate <=> Fumarate + H2O (R01082, EC 4.2.1.2). Catalysed by fumarate hydratase, class II: fumC (LMOATCC19117_2288).
Step 6: Fumarate <=> Succinate. Reaction R02164 or R00402. No gene is listed for this step.
Step 7: Succinate => Succinyl-CoA. Reaction R00405. No gene is listed for this step.
Step 8: Succinyl-CoA => 2-Oxoglutarate. Reaction R01197. No gene is listed for this step.
Step 9: 2-Oxoglutarate => Isocitrate. Isocitrate + NADP+ <=> 2-Oxoglutarate + CO2 + NADPH + H+ (R00267, EC 1.1.1.42). Catalysed by isocitrate dehydrogenase: citC (LMOATCC19117_1577).
Step 10: Isocitrate => cis-Aconitate. Isocitrate <=> cis-Aconitate + H2O (R01900, EC 4.2.1.3). Catalysed by aconitate hydratase A / 2-methylisocitrate dehydratase: acnA (LMOATCC19117_1653).
Step 11: cis-Aconitate => Citrate. Citrate <=> cis-Aconitate + H2O (R01325, EC 4.2.1.3). Catalysed by aconitate hydratase A / 2-methylisocitrate dehydratase: acnA.
Step 12: Citrate => (3S)-Citryl-CoA. Reaction R01322. No gene is listed for this step.
Step 13: (3S)-Citryl-CoA => Oxaloacetate + Acetyl-CoA. Reaction R00354. No gene is listed for this step.

Further reactions:
  Acetyl-CoA => Malonyl-CoA. ATP + Acetyl-CoA + HCO3- <=> ADP + Orthophosphate + Malonyl-CoA (R00742, EC 6.4.1.2). Catalysed by acetyl-CoA carboxylase, biotin carboxylase subunit: accC (LMOATCC19117_1364); acetyl-CoA carboxylase carboxyl transferase subunit alpha: accA (LMOATCC19117_1583); acetyl-CoA carboxylase carboxyl transferase subunit beta: accD (LMOATCC19117_1584); acetyl-CoA carboxylase biotin carboxyl carrier protein: accB (LMOATCC19117_1363).
  Acetoacetyl-CoA => Acetyl-CoA. 2 Acetyl-CoA <=> CoA + Acetoacetyl-CoA (R00238, EC 2.3.1.9). Catalysed by acetyl-CoA C-acetyltransferase: LMOATCC19117_1423.
  Formate + Tetrahydrofolate => 10-Formyltetrahydrofolate. Tetrahydrofolate + Formate + ATP <=> ADP + Orthophosphate + 10-Formyltetrahydrofolate (R00943, EC 6.3.4.3). Catalysed by formate--tetrahydrofolate ligase: fhs (LMOATCC19117_1895).
  10-Formyltetrahydrofolate => 5,10-Methenyltetrahydrofolate. 5,10-Methenyltetrahydrofolate + H2O <=> 10-Formyltetrahydrofolate + H+ (R01655, EC 3.5.4.9). Catalysed by methylenetetrahydrofolate dehydrogenase (NADP+) / methenyltetrahydrofolate cyclohydrolase: folD (LMOATCC19117_1367).
  5,10-Methenyltetrahydrofolate => 5,10-Methylenetetrahydrofolate. 5,10-Methylenetetrahydrofolate + NADP+ <=> 5,10-Methenyltetrahydrofolate + NADPH (R01220, EC 1.5.1.5). Catalysed by methylenetetrahydrofolate dehydrogenase (NADP+) / methenyltetrahydrofolate cyclohydrolase: folD.
  Acetate => Acetyl-CoA. ATP + Acetate + CoA <=> AMP + Diphosphate + Acetyl-CoA (R00235, EC 6.2.1.1). Catalysed by acetyl-CoA synthetase: acsA (LMOATCC19117_2731).

Modules complete in this genome:
  Phosphate acetyltransferase-acetate kinase pathway, acetyl-CoA => acetate (M00579)
